One subsystem of Model Exported from COBRA Toolbox (emilpaulitz/PCM), a genome-scale metabolic model of an organism or community that the file does not name: 8 reactions and 4 genes.

- H2O, water + Glucono-delta-lactone-6-phosphate → H+, proton + 6-Phospho-D-gluconate in the chloroplast. 6-Phosphogluconolactonase (EC 3.1.1.31), encoded by ATN13_5G31300. Rhea 12556, 12557; KEGG R02035; MetaNetX MNXR188641.
- Adenosine 5-triphosphate + H+, proton + D-Fructose 6-phosphate → Adenosine 5-diphosphate + Fructose 1,6-bisphosphate in the chloroplast. ATP:D-fructose-6-phosphate 1-phosphotransferase (EC 2.7.1.11), encoded by ATN13_2G22210 or ATN13_5G60460. Rhea 16109, 16110; KEGG R00756; MetaNetX MNXR145952.
- alpha-D-Ribose 1-phosphate ⇌ 2 H+, proton + D-Ribose 5-phosphate in the chloroplast. D-Ribose 1,5-phosphomutase (EC 5.4.2.2), encoded by At5g51820. Rhea 18793, 18794; KEGG R01057; MetaNetX MNXR189820.
- H2O, water + NADP+ + Glyceraldehyde 3-phosphate → NADPH + 2 H+, proton + 3-Phosphoglycerate in the chloroplast. D-glyceraldehyde 3-phosphate:NADP+ oxidoreductase (EC 1.2.1.9, 1.2.1.90), no gene assigned. Rhea 14669, 14670; KEGG R01058; MetaNetX MNXR147145. Imported from aragem model, gpr from Uniprot
- NAD+ + beta-D-Glucose → NADH + H+, proton + D-Glucono-1,5-lactone in the chloroplast. beta-D-glucose:NAD+ 1-oxoreductase (EC 1.1.1.47), no gene assigned. KEGG R01520; MetaNetX MNXR107038. Evidence and GPR from Uniprot or BRENDA
- H2O, water + D-Glucono-1,5-lactone → D-Gluconic acid in the chloroplast. D-glucono-1,5-lactone lactonohydrolase (EC 3.1.1.17), no gene assigned. Rhea 10440, 10441; KEGG R01519; MetaNetX MNXR147357. Evidence and GPR from Uniprot or BRENDA
- Adenosine 5-triphosphate + D-Gluconic acid → Adenosine 5-diphosphate + 2 H+, proton + 6-Phospho-D-gluconate in the chloroplast. ATP:D-gluconate 6-phosphotransferase (EC 2.7.1.12), no gene assigned. Rhea 19433, 19434; KEGG R01737; MetaNetX MNXR100390. Evidence and GPR from Uniprot or BRENDA
- NADP+ + beta-D-Glucose → NADPH + H+, proton + D-Glucono-1,5-lactone in the chloroplast. beta-D-glucose:NADP+ 1-oxoreductase (EC 1.1.1.47), no gene assigned. KEGG R01521; MetaNetX MNXR107039. Evidence and GPR from Uniprot or BRENDA

Subsystem: Pentose phosphate pathway